P1_C12 (Mvgnu/glyclact): Alternate Carbon Metabolism
Organism: an organism or community that the file does not name
211 reactions and 239 genes.
The model file names no subsystems; reactions are grouped by the subsystem or pathway that their identifiers have in BiGG, VMH, KEGG or MetaCyc, so a group may be only a fragment of its pathway.

- (S)-Propane-1,2-diol [extracellular space] ⇌ (S)-Propane-1,2-diol [cytosol]. S-Propane-1,2-diol facilitated transport, encoded by FDLLJNEI_03011.
- H+ + L-Lactaldehyde + NADH ⇌ (S)-Propane-1,2-diol + NAD+ in the cytosol. Lacaldehyde reductase (S-propane-1,2-diol forming) (EC 1.1.1.77), encoded by FDLLJNEI_02702 or FDLLJNEI_04169.
- (S)-Propane-1,2-diol → H2O + Propanal in the cytosol. Propanediol dehydratase (EC 4.2.1.28), encoded by (FDLLJNEI_03014 and FDLLJNEI_03015 and FDLLJNEI_03016) or (FDLLJNEI_03014 and FDLLJNEI_03015 and FDLLJNEI_03016 and FDLLJNEI_03017 and FDLLJNEI_03018).
- H2O + NADP+ + Propanal → 2 H+ + NADPH + Propionate (n-C3:0) in the cytosol. Aldehyde dehydrogenase (propanal, NADP), encoded by FDLLJNEI_01949 or FDLLJNEI_02431 or FDLLJNEI_03756.
- ATP + CoA + Propionate (n-C3:0) → ADP + Phosphate + Propanoyl-CoA in the cytosol. Acetate-CoA ligase (ADP-forming) (EC 6.2.1.13), encoded by FDLLJNEI_01410 or FDLLJNEI_04388.
- H2O + Oxaloacetate + Propanoyl-CoA → 2-Methylcitrate + CoA + H+ in the cytosol. 2-methylcitrate synthase (EC 2.3.3.5), encoded by FDLLJNEI_01408.
- 2-Methylcitrate → Cis-2-Methylaconitate + H2O in the cytosol. 2-methylcitrate dehydratase (EC 4.2.1.79), encoded by FDLLJNEI_01409.
- Cis-2-Methylaconitate + H2O ⇌ Methylisocitrate in the cytosol. 2-methylisocitrate dehydratase (EC 4.2.1.99), encoded by FDLLJNEI_03466.
- Methylisocitrate ⇌ Pyruvate + Succinate in the cytosol. Methylisocitrate lyase (EC 4.1.3.30), encoded by FDLLJNEI_01407.
- 2-dehydro-3-deoxy-D-arabinonate ⇌ Glycolaldehyde + Pyruvate in the cytosol. 2-dehydro-3-deoxy-D-arabinonate Aldolase, encoded by FDLLJNEI_02690 or FDLLJNEI_04260.
- 2-Dehydro-3-deoxy-D-galactonate 6-phosphate ⇌ Glyceraldehyde 3-phosphate + Pyruvate in the cytosol. 2-dehydro-3-deoxy-6-phosphogalactonate aldolase (EC 4.1.2.21, 4.1.2.55), encoded by FDLLJNEI_02705.
- Glyceraldehyde 3-phosphate + H2O → D-Glyceraldehyde + Phosphate in the cytosol. Glyceraldehyde-3-phosphate phosphatase, encoded by FDLLJNEI_00668.
- D-Glyceraldehyde + H+ + NADH ⇌ Glycerol + NAD+ in the cytosol. Alcohol dehydrogenase (glycerol) (EC 1.1.1.21, 1.1.1.72), encoded by FDLLJNEI_01091 or FDLLJNEI_01227 or FDLLJNEI_02702 or FDLLJNEI_04245.
- Glycerol + NAD+ → Dihydroxyacetone + H+ + NADH in the cytosol. Glycerol dehydrogenase (EC 1.1.1.6), encoded by FDLLJNEI_01683 or FDLLJNEI_02018 or FDLLJNEI_04300.
- Dihydroxyacetone + Phosphoenolpyruvate → Dihydroxyacetone phosphate + Pyruvate in the cytosol. Dihydroxyacetone phosphotransferase (EC 2.7.1.121), encoded by FDLLJNEI_04302 or (FDLLJNEI_02744 and FDLLJNEI_02745 and FDLLJNEI_02746 and FDLLJNEI_04017 and FDLLJNEI_04018).
- Dihydroxyacetone phosphate + H2O → Dihydroxyacetone + Phosphate in the cytosol. Alkaline phosphatase (EC 3.1.3.1, 3.1.3.2), encoded by FDLLJNEI_03329 or FDLLJNEI_04569.
- L-Fuculose 1-phosphate ⇌ Dihydroxyacetone phosphate + L-Lactaldehyde in the cytosol. L-fuculose 1-phosphate aldolase (EC 4.1.2.17), encoded by FDLLJNEI_00067 or FDLLJNEI_04170.
- Glycerol 3-phosphate + NADP+ ⇌ Dihydroxyacetone phosphate + H+ + NADPH in the cytosol. Glycerol-3-phosphate dehydrogenase (NADP) (EC 1.1.1.94), encoded by FDLLJNEI_02449.
- L-Rhamnulose 1-phosphate ⇌ Dihydroxyacetone phosphate + L-Lactaldehyde in the cytosol. Rhamnulose-1-phosphate aldolase (EC 4.1.2.19), encoded by FDLLJNEI_04246.
- D-Tagatose 1,6-biphosphate ⇌ Dihydroxyacetone phosphate + Glyceraldehyde 3-phosphate in the cytosol. Tagatose-bisphosphate aldolase (EC 4.1.2.40), encoded by FDLLJNEI_02498 or FDLLJNEI_04403 or (FDLLJNEI_02079 and FDLLJNEI_02080).
- H2O + L-Lactaldehyde + NAD+ → 2 H+ + L-Lactate + NADH in the cytosol. Lactaldehyde dehydrogenase (EC 1.2.1.22), encoded by FDLLJNEI_01099.
- ATP + Glycerol → ADP + Glycerol 3-phosphate + H+ in the cytosol. Glycerol kinase (EC 2.7.1.30), encoded by FDLLJNEI_01656 or FDLLJNEI_04278.
- Glycerol 3-phosphate + H2O → Glycerol + Phosphate in the cytosol. Glycerol-3-phosphatase (EC 3.1.3.2, 3.1.3.21), encoded by FDLLJNEI_00007 or FDLLJNEI_00194.
- Propanoyl-CoA + Succinate → Propionate (n-C3:0) + Succinyl-CoA in the cytosol. Propanoyl-CoA: succinate CoA-transferase (EC 2.8.3.1), encoded by FDLLJNEI_01842.
- ADP + Propanoyl phosphate ⇌ ATP + Propionate (n-C3:0) in the cytosol. Propionate kinase (EC 2.7.2.15), encoded by FDLLJNEI_02068 or FDLLJNEI_03031 or FDLLJNEI_03308.
- Succinyl-CoA → (S)-Methylmalonyl-CoA in the cytosol. Methylmalonyl-CoA mutase, encoded by FDLLJNEI_01839.
- H+ + (S)-Methylmalonyl-CoA → CO2 + Propanoyl-CoA in the cytosol. Methylmalonyl-CoA decarboxylase (EC 4.1.1.41, 4.1.1.9), encoded by FDLLJNEI_01841.
- NADP+ + Propanoyl-CoA ⇌ H+ + NADPH + Propenoyl-CoA in the cytosol. Propanoyl-CoA:NADP+ 2-oxidoreductase (EC 1.3.1.-, 1.3.1.84), encoded by FDLLJNEI_02192.
- Phosphate + Propanoyl-CoA → CoA + Propanoyl phosphate in the cytosol. Phosphate acetyltransferase (EC 2.3.1.222, 2.3.1.8), encoded by FDLLJNEI_03021 or FDLLJNEI_03309.
- (R)-Methylmalonyl-CoA ⇌ (S)-Methylmalonyl-CoA in the cytosol. Methylmalonyl-CoA epimerase (EC 5.1.99.1), no gene assigned.
- Succinyl-CoA → (R)-Methylmalonyl-CoA in the cytosol. Methylmalonyl-CoA mutase (EC 5.4.99.2), encoded by FDLLJNEI_01839.
- 3-Hydroxypropanal + H+ + NADPH ⇌ 1,3-Propanediol + NADP+ in the cytosol. 1,3-propanediol dehydrogenase, encoded by FDLLJNEI_01949.
- 2-Dehydro-D-gluconate + H+ + NADH → D-Gluconate + NAD+ in the cytosol. 2-dehydro-D-gluconate reductase (NADH), encoded by FDLLJNEI_02408.
- D-Gluconate + NAD+ ⇌ 5-Dehydro-D-gluconate + H+ + NADH in the cytosol. 5-keto-D-gluconate 5-reductase, encoded by FDLLJNEI_01774 or FDLLJNEI_03753.
- 5-Dehydro-D-gluconate + H+ + NADPH → D-Gluconate + NADP+ in the cytosol. 5-dehydro-D-gluconate reductase (EC 1.1.1.69), encoded by FDLLJNEI_01354 or FDLLJNEI_03753.
- ATP + D-Gluconate → 6-Phospho-D-gluconate + ADP + H+ in the cytosol. Gluconokinase (EC 2.7.1.12), encoded by FDLLJNEI_02294 or FDLLJNEI_03755.
- 6-Phospho-D-gluconate + H2O → D-Gluconate + Phosphate in the cytosol. Phosphogluconate phosphatase, encoded by FDLLJNEI_02595 or FDLLJNEI_04569.
- 5-Dehydro-D-gluconate + H+ + NADH ⇌ L-Idonate + NAD+ in the cytosol. L-idonate 5-dehydrogenase (EC 1.1.1.264, 1.1.1.366), encoded by FDLLJNEI_03754.
- 5-Dehydro-D-gluconate + H+ + NADPH → L-Idonate + NADP+ in the cytosol. L-indonate 5-dehydrogenase (NADP) (EC 1.1.1.264), encoded by FDLLJNEI_03754.
- 2-Dehydro-D-gluconate + H+ + NADPH → D-Gluconate + NADP+ in the cytosol. 2-dehydro-D-gluconate reductase (NADPH) (EC 1.1.1.215), encoded by FDLLJNEI_02408.
- 2-Hydroxyhepta-2-4-dienedioate + H2O → 2,4-Dihydroxyhept-2-enedioate in the cytosol. 2hh24dd hydratase, no gene assigned.
- 2,4-Dihydroxyhept-2-enedioate → Pyruvate + Succinic semialdehyde in the cytosol. 2,4-dihydroxyhept-2-ene-1,7-dioic acid aldolase (EC 4.1.2.52), encoded by FDLLJNEI_03262.
- 3-hydroxycinnamic acid + H+ + NADH + O2 → 2,3-dihydroxicinnamic acid + H2O + NAD+ in the cytosol. 3-hydroxycinnamate hydroxylase (EC 1.14.13.127), encoded by FDLLJNEI_01420.
- 2,3-dihydroxicinnamic acid + O2 → H+ + 2-hydroxy-6-ketononatrienedioate in the cytosol. 2,3-dihydroxycinnamate 1,2-dioxygenase (EC 1.13.11.16), encoded by FDLLJNEI_01421.
- H2O + 2-hydroxy-6-ketononatrienedioate → Fumarate + H+ + 2-Oxopent-4-enoate in the cytosol. 2-hydroxy-6-ketononotrienedioate hydrolase (EC 3.7.1.14), encoded by FDLLJNEI_01422.
- H2O + 2-Oxopent-4-enoate → 4-Hydroxy-2-oxopentanoate in the cytosol. 2-oxopent-4-enoate hydratase (EC 4.2.1.80), encoded by FDLLJNEI_01423.
- 4-Hydroxy-2-oxopentanoate → Acetaldehyde + Pyruvate in the cytosol. 4-hydroxy-2-oxopentanoate aldolase (EC 4.1.2.n4, 4.1.3.39), encoded by FDLLJNEI_01425.
- Acetaldehyde + H2O + NAD+ → Acetate + 2 H+ + NADH in the cytosol. Aldehyde dehydrogenase (acetaldehyde, NAD) (EC 1.2.1.3, 1.2.1.5), encoded by FDLLJNEI_01384.
- Acetaldehyde + H2O + NADP+ → Acetate + 2 H+ + NADPH in the cytosol. Aldehyde dehydrogenase (acetaldehyde, NADP) (EC 1.2.1.-, 1.2.1.4, 1.2.1.5), encoded by FDLLJNEI_01584 or FDLLJNEI_01949 or FDLLJNEI_02431 or FDLLJNEI_03756.
- 3-(3-hydroxy-phenyl)propionate + H+ + NADH + O2 → 3-(2,3-Dihydroxyphenyl)propanoate + H2O + NAD+ in the cytosol. 3-(3-hydroxy-phenyl)propionate hydroxylase (EC 1.14.13.127), encoded by FDLLJNEI_01420.
- 3-(2,3-Dihydroxyphenyl)propanoate + O2 → H+ + 2-Hydroxy-6-oxonona-2,4-diene-1,9-dioate in the cytosol. 2,3-dihydroxypheylpropionate 1,2-dioxygenase (EC 1.13.11.16), encoded by FDLLJNEI_01421.
- H2O + 2-Hydroxy-6-oxonona-2,4-diene-1,9-dioate → H+ + 2-Oxopent-4-enoate + Succinate in the cytosol. 2-hydroxy-6-ketonona-2,4-dienedioic acid hydrolase (EC 3.7.1.14), encoded by FDLLJNEI_01422.
- 1,4-alpha-D-glucan → Maltohexaose in the cytosol. Alpha-amylase, encoded by FDLLJNEI_02947.
- Maltose + Maltohexaose → D-Glucose + Maltoheptaose in the cytosol. Amylomaltase (maltohexaose) (EC 2.4.1.25), encoded by FDLLJNEI_02277.
- D-Glucose ⇌ D-Fructose in the cytosol. Xylose isomerase (EC 5.3.1.5), encoded by FDLLJNEI_02421.
- ATP + D-Fructose → ADP + D-Fructose 6-phosphate + H+ in the cytosol. Hexokinase (D-fructose:ATP) (EC 2.7.1.1, 2.7.1.4), encoded by FDLLJNEI_01365 or FDLLJNEI_01457 or FDLLJNEI_04402 or FDLLJNEI_04577.
- D-Fructose 6-phosphate + H2O → D-Fructose + Phosphate in the cytosol. D-fructose 6-phosphate phosphatase, encoded by FDLLJNEI_00194 or FDLLJNEI_02580 or FDLLJNEI_03305 or FDLLJNEI_04569 or FDLLJNEI_04595.
- D-Mannitol 1-phosphate + NAD+ ⇌ D-Fructose 6-phosphate + H+ + NADH in the cytosol. Mannitol-1-phosphate 5-dehydrogenase (EC 1.1.1.17), encoded by FDLLJNEI_02361 or FDLLJNEI_02439.
- D-Mannose 6-phosphate ⇌ D-Fructose 6-phosphate in the cytosol. Mannose-6-phosphate isomerase (EC 5.3.1.8), encoded by FDLLJNEI_00922 or FDLLJNEI_03564.
- NAD+ + D-Sorbitol 6-phosphate ⇌ D-Fructose 6-phosphate + H+ + NADH in the cytosol. Sorbitol-6-phosphate dehydrogenase (EC 1.1.1.140), encoded by FDLLJNEI_04039.
- H2O + Maltoheptaose → D-Glucose + Maltohexaose in the cytosol. Maltodextrin glucosidase (maltoheptaose) (EC 3.2.1.20), encoded by FDLLJNEI_01465 or FDLLJNEI_02033.
- H2O + Maltohexaose → D-Glucose + Maltopentaose in the cytosol. Maltodextrin glucosidase (maltohexaose) (EC 3.2.1.20), encoded by FDLLJNEI_01465 or FDLLJNEI_02033.
- Maltose + Maltopentaose → D-Glucose + Maltohexaose in the cytosol. Amylomaltase (maltopentaose) (EC 2.4.1.25), encoded by FDLLJNEI_02277.
- Maltohexaose + Phosphate ⇌ D-Glucose 1-phosphate + Maltopentaose in the cytosol. Maltodextrin phosphorylase (maltohexaose) (EC 2.4.1.1), encoded by FDLLJNEI_02278.
- Maltopentaose + Phosphate ⇌ D-Glucose 1-phosphate + Maltotetraose in the cytosol. Maltodextrin phosphorylase (maltopentaose) (EC 2.4.1.1), encoded by FDLLJNEI_02278.
- Maltoheptaose + Phosphate ⇌ D-Glucose 1-phosphate + Maltohexaose in the cytosol. Maltodextrin phosphorylase (maltoheptaose) (EC 2.4.1.1), encoded by FDLLJNEI_02278.
- D-Glucose 1-phosphate ⇌ D-Glucose 6-phosphate in the cytosol. Phosphoglucomutase (EC 5.4.2.2, 5.4.2.5, 5.4.2.8), encoded by FDLLJNEI_00027 or FDLLJNEI_01156 or FDLLJNEI_02038 or FDLLJNEI_04569.
- Fructoselysine Phosphate + H2O ⇌ D-Glucose 6-phosphate + L-Lysine in the cytosol. Fructoselysine phosphate deglycase, no gene assigned.
- D-Glucose 6-phosphate + UDPglucose → H+ + Alpha,alpha'-Trehalose 6-phosphate + UDP in the cytosol. Alpha,alpha-trehalose-phosphate synthase (UDP-forming) (EC 2.4.1.15), encoded by FDLLJNEI_02902.
- H2O + Alpha,alpha'-Trehalose 6-phosphate → D-Glucose 6-phosphate + D-Glucose in the cytosol. Trehalose-6-phosphate hydrolase (EC 3.2.1.122, 3.2.1.93), encoded by FDLLJNEI_02033 or FDLLJNEI_03719.
- H2O + Alpha,alpha'-Trehalose 6-phosphate → Phosphate + Trehalose in the cytosol. Trehalose-phosphatase (EC 3.1.3.12), encoded by FDLLJNEI_02903.
- Trehalose ⇌ Maltose in the cytosol. Maltose trehalose isomerase (EC 5.4.99.16), encoded by FDLLJNEI_01164.
- Maltose + Maltotriose → D-Glucose + Maltotetraose in the cytosol. Amylomaltase (maltotriose) (EC 2.4.1.25), encoded by FDLLJNEI_02277.
- Maltose + Maltotetraose → D-Glucose + Maltopentaose in the cytosol. Amylomaltase (maltotetraose) (EC 2.4.1.25), encoded by FDLLJNEI_02277.
- H2O + Maltopentaose → D-Glucose + Maltotetraose in the cytosol. Maltodextrin glucosidase (maltopentaose) (EC 3.2.1.20, 3.2.1.74), encoded by FDLLJNEI_01465 or FDLLJNEI_02033.
- H2O + Maltotetraose → D-Glucose + Maltotriose in the cytosol. Maltodextrin glucosidase (maltotetraose), encoded by FDLLJNEI_01465 or FDLLJNEI_02033.
- H2O + Maltotriose → D-Glucose + Maltose in the cytosol. Maltodextrin glucosidase (maltotriose) (EC 3.2.1.20), encoded by FDLLJNEI_01465 or FDLLJNEI_02033.
- H2O + Trehalose → 2 D-Glucose in the cytosol. Alpha,alpha-trehalase (EC 3.2.1.28), encoded by FDLLJNEI_02369.
- Phosphate + Trehalose → D-Glucose 1-phosphate + D-Glucose in the cytosol. TREP, encoded by FDLLJNEI_01157.
- Alpha-D-Galactose 1-phosphate + UDPglucose ⇌ D-Glucose 1-phosphate + UDPgalactose in the cytosol. UDPglucose--hexose-1-phosphate uridylyltransferase (EC 2.7.7.12), encoded by FDLLJNEI_00111.
- UDPglucose ⇌ UDPgalactose in the cytosol. UDPglucose 4-epimerase (EC 5.1.3.2), encoded by FDLLJNEI_00112 or FDLLJNEI_03316 or FDLLJNEI_04513.
- 1,4-alpha-D-glucan → Maltohexaose in the periplasm. Alpha-amylase (periplasm), encoded by FDLLJNEI_02424.
- Arbutin 6-phosphate + H2O → D-Glucose 6-phosphate + Hydroquinone in the cytosol. Arbutin 6-phosphate glucohydrolase (EC 3.2.1.86), encoded by FDLLJNEI_01822 or FDLLJNEI_03699 or FDLLJNEI_04050.
- N-acetylmuramate 6-phosphate + H2O → N-Acetyl-D-glucosamine 6-phosphate + D-Lactate in the cytosol. N-acetylmuramate 6-phosphate hydrolase (EC 4.2.1.126), encoded by FDLLJNEI_03878.
- N-Acetyl-D-glucosamine 6-phosphate + H2O → Acetate + D-Glucosamine 6-phosphate in the cytosol. N-acetylglucosamine-6-phosphate deacetylase (EC 3.5.1.25), encoded by FDLLJNEI_00009 or FDLLJNEI_03383.
- D-Glucosamine 6-phosphate + H2O → D-Fructose 6-phosphate + Ammonium in the cytosol. Glucosamine-6-phosphate deaminase (EC 3.5.99.6), encoded by FDLLJNEI_00010 or FDLLJNEI_03700.
- N-Acetyl-D-mannosamine 6-phosphate ⇌ N-Acetyl-D-glucosamine 6-phosphate in the cytosol. N-acetylmannosamine 6-phosphate epimerase (EC 5.1.3.9), encoded by FDLLJNEI_02163.
- N-Acetylneuraminate → N-Acetyl-D-mannosamine + Pyruvate in the cytosol. N-Acetylneuraminate lyase (EC 4.1.3.3), encoded by FDLLJNEI_02165.
- N-Acetyl-D-mannosamine + ATP → N-Acetyl-D-mannosamine 6-phosphate + ADP + H+ in the cytosol. N-acetyl-D-mannosamine kinase (EC 2.7.1.60), encoded by FDLLJNEI_02162 or FDLLJNEI_03897.
- Adenosine + H2O → Adenine + D-Ribose in the cytosol. Adenosine hydrolase (EC 3.2.2.1, 3.2.2.7, 3.2.2.8), encoded by FDLLJNEI_03571.
- ATP + D-Ribose → ADP + H+ + Alpha-D-Ribose 5-phosphate in the cytosol. Ribokinase (EC 2.7.1.15), encoded by FDLLJNEI_01368 or FDLLJNEI_02301 or FDLLJNEI_02551 or FDLLJNEI_02625.
- Alpha-D-Ribose 1-phosphate ⇌ Alpha-D-Ribose 5-phosphate in the cytosol. Phosphopentomutase (EC 5.4.2.2, 5.4.2.7), encoded by FDLLJNEI_02038 or FDLLJNEI_03611.
- H2O + Alpha-D-Ribose 5-phosphate → Phosphate + D-Ribose in the cytosol. Ribose 5-phosphate phosphatase, encoded by FDLLJNEI_00007 or FDLLJNEI_00194 or FDLLJNEI_02580 or FDLLJNEI_03305 or FDLLJNEI_04569.
- Butanol + NAD+ ⇌ Butanal + H+ + NADH in the cytosol. Alcohol dehydrogenase (butanol) (EC 1.1.1.-), encoded by FDLLJNEI_02702 or FDLLJNEI_04245.
- Butanal + H2O + NAD+ → Butyrate (n-C4:0) + 2 H+ + NADH in the cytosol. Aldehyde dehydrogenase (butanal, NAD), no gene assigned.
- Acetyl-CoA + Butyrate (n-C4:0) → Acetate + Butanoyl-CoA in the cytosol. Acetyl-CoA:butyrate-CoA transferase (EC 2.8.3.8), encoded by FDLLJNEI_01008 or (FDLLJNEI_03246 and FDLLJNEI_03247).
- Allantoate + 2 H2O + 2 H+ → CO2 + 2 Ammonium + (-)-Ureidoglycolate in the cytosol. Allantoate amidohydrolase (EC 3.5.3.9), encoded by FDLLJNEI_01076.
- D-Altronate → 2-Dehydro-3-deoxy-D-gluconate + H2O in the cytosol. Altronate hydrolase (EC 4.2.1.7), encoded by FDLLJNEI_01352 or FDLLJNEI_01353 or FDLLJNEI_02047.
- 2-Dehydro-3-deoxy-D-gluconate + ATP → 2-Dehydro-3-deoxy-D-gluconate 6-phosphate + ADP + H+ in the cytosol. 2-dehydro-3-deoxygluconokinase (EC 2.7.1.178, 2.7.1.45), encoded by FDLLJNEI_02381 or FDLLJNEI_02406.
- D Arabinose ⇌ D-Ribulose in the cytosol. L-fucose isomerase (EC 5.3.1.3), encoded by FDLLJNEI_04176.
- L-Arabinose ⇌ L-Ribulose in the cytosol. L-arabinose isomerase (EC 5.3.1.4, 5.3.1.5), encoded by FDLLJNEI_03529.
- ATP + L-Ribulose → ADP + H+ + L-Ribulose 5-phosphate in the cytosol. L-ribulokinase (L-ribulose) (EC 2.7.1.16), encoded by FDLLJNEI_03528.
- L-Ribulose 5-phosphate ⇌ D-Xylulose 5-phosphate in the cytosol. L-ribulose-phosphate 4-epimerase (EC 5.1.3.4), encoded by FDLLJNEI_03530 or FDLLJNEI_03653.
- L-Arginine + H2O → L-Citrulline + Ammonium in the cytosol. Arginine deiminase (EC 3.5.3.6), encoded by FDLLJNEI_03735.
- L-ascorbate-6-phosphate + H2O → 3-keto-L-gulonate-6-phosphate + H+ in the cytosol. L-ascorbate 6-phosphate lactonase (EC 3.1.1.-), encoded by FDLLJNEI_03647.
- 3-keto-L-gulonate-6-phosphate + H+ → CO2 + L-Xylulose 5-phosphate in the cytosol. 3-keto-L-gulonate 6-phosphate decarboxylase (EC 4.1.1.85), encoded by FDLLJNEI_03651.
- L-Xylulose 5-phosphate → L-Ribulose 5-phosphate in the cytosol. L-xylulose 5-phosphate 3-epimerase (EC 5.-.-.-, 5.1.3.22), encoded by FDLLJNEI_03652.
- 6-Phospho-beta-D-glucosyl-(1,4)-D-glucose + H2O → D-Glucose 6-phosphate + D-Glucose in the cytosol. 6-phospho-beta-glucosidase, encoded by FDLLJNEI_00663 or FDLLJNEI_03699 or FDLLJNEI_04050.
- Cyclic diguanosine monophosphate + H2O → 5-Phosphoguanylyl(3->5)guanosine + H+ in the cytosol. 3,5-cyclic-nucleotide phosphodiesterase, encoded by FDLLJNEI_01181 or FDLLJNEI_01638 or FDLLJNEI_02380 or FDLLJNEI_02384 or FDLLJNEI_03087 or FDLLJNEI_03088 or FDLLJNEI_03201 or FDLLJNEI_03245 or FDLLJNEI_03887 or FDLLJNEI_03945 or FDLLJNEI_04081 or FDLLJNEI_04374.
- Trans-Cinnamate + H+ + NADH + O2 → Cis-3-(3-carboxyethenyl)-3,5-cyclohexadiene-1,2-diol + NAD+ in the cytosol. Cinnamate dioxygenase (EC 1.14.12.19), encoded by FDLLJNEI_03891 and FDLLJNEI_03893 and FDLLJNEI_03894 and FDLLJNEI_03895.
- Cis-3-(3-carboxyethenyl)-3,5-cyclohexadiene-1,2-diol + NAD+ → 2,3-dihydroxicinnamic acid + H+ + NADH in the cytosol. 2,3-dihydroxycinnamate dehydrogenase (EC 1.3.1.87), encoded by FDLLJNEI_03892.
- Cytidine + H2O → Cytosine + D-Ribose in the cytosol. Cytidine hydrolase (EC 3.2.2.3, 3.2.2.8), encoded by FDLLJNEI_00761 or FDLLJNEI_01732 or FDLLJNEI_03571.
- 2,3-diaminopropionate + H2O + H+ → 2 Ammonium + Pyruvate in the cytosol. 2,3-diaminopropionate amonnia lyase (EC 4.3.1.15), encoded by FDLLJNEI_04505.
- Diacetylchitobiose-6-phosphate + H2O → N-Acetyl-D-glucosamine 6-phosphate + N-Acetyl-D-glucosamine in the cytosol. Diacetylchitobiose-6-phosphate hydrolase, encoded by FDLLJNEI_00663.
- 2,5-diketo-D-gluconate + H+ + NADPH → 2-Dehydro-L-gulonate + NADP+ in the cytosol. 2,5-diketo-D-gluconate reductase, encoded by FDLLJNEI_01239 or FDLLJNEI_01950.
- 2-Dehydro-L-gulonate + H+ + NADH → D-Gluconate + NAD+ in the cytosol. 2-Dehydro-L-gulonate reductase to gluconate (NADH), encoded by FDLLJNEI_02408.
- 2-Dehydro-L-gulonate + H+ + NADPH → D-Gluconate + NADP+ in the cytosol. 2-Dehydro-L-gulonate reductase to gluconate (NADPH), encoded by FDLLJNEI_02408.
- 2-Dehydro-L-gulonate + H+ + NADH → L-Idonate + NAD+ in the cytosol. 2-dehydro-L-gulonate reductase (NADH), encoded by FDLLJNEI_02408.
- 2-Dehydro-L-gulonate + H+ + NADPH → L-Idonate + NADP+ in the cytosol. 2-dehydro-L-gulonate reductase (NADPH), encoded by FDLLJNEI_02408.
- 2,5-diketo-D-gluconate + H+ + NADH → 5-Dehydro-D-gluconate + NAD+ in the cytosol. 2,5-diketo-D-gluconate reductase (NADH), encoded by FDLLJNEI_02408.
- 2,5-diketo-D-gluconate + H+ + NADPH → 5-Dehydro-D-gluconate + NADP+ in the cytosol. 2,5-diketo-D-gluconate reductase (NADPH) (EC 1.1.1.215), encoded by FDLLJNEI_02408.
- ATP + Deoxyribose → 2-Deoxy-D-ribose 5-phosphate + ADP + H+ in the cytosol. Deoxyribokinase (EC 2.7.1.15), encoded by FDLLJNEI_01368 or FDLLJNEI_02551.
- 2-Deoxy-D-ribose 5-phosphate → Acetaldehyde + Glyceraldehyde 3-phosphate in the cytosol. Deoxyribose-phosphate aldolase (EC 4.1.2.4), encoded by FDLLJNEI_01367 or FDLLJNEI_03613.
- 2-Deoxy-D-ribose 1-phosphate ⇌ 2-Deoxy-D-ribose 5-phosphate in the cytosol. Phosphopentomutase 2 (deoxyribose) (EC 5.4.2.7), encoded by FDLLJNEI_03611.
- D-tartrate → H2O + Oxaloacetate in the cytosol. D(-)-tartrate dehydratase (EC 4.2.1.81), encoded by FDLLJNEI_00923 or FDLLJNEI_04132 or FDLLJNEI_04450.
- D-Xylonate ⇌ 2-dehydro-3-deoxy-D-arabinonate + H2O in the cytosol. D-xylonate dehydratase, encoded by FDLLJNEI_02691.
- D-Fructose 1-phosphate + H2O → D-Fructose + Phosphate in the cytosol. D-fructose 1-phosphate phosphatase, encoded by FDLLJNEI_00194 or FDLLJNEI_02580 or FDLLJNEI_03305 or FDLLJNEI_04569.
- L-Fucose ⇌ L-fuculose in the cytosol. L-fucose isomerase (EC 5.3.1.3), encoded by FDLLJNEI_04176.
- ATP + L-fuculose → ADP + L-Fuculose 1-phosphate + H+ in the cytosol. L-fuculokinase (EC 2.7.1.51), encoded by FDLLJNEI_04177.
- H2O + Sucrose 6-phosphate → D-Fructose + D-Glucose 6-phosphate in the cytosol. Beta-fructofuranosidase (EC 3.2.1.26), encoded by FDLLJNEI_01361.
- ATP + D-Fructose 1-phosphate → ADP + D-Fructose 1,6-bisphosphate + H+ in the cytosol. Fructose-1-phosphate kinase (EC 2.7.1.56), encoded by FDLLJNEI_03187.
- ATP + Fructoselysine → ADP + Fructoselysine Phosphate + H+ in the cytosol. Fructoselysine Kinase, no gene assigned.
- Glycerol 2-phosphate + H2O → Glycerol + Phosphate in the cytosol. Glycerol-2-phosphate phosphatase (EC 3.1.3.19), encoded by FDLLJNEI_03911.
- Glycerol 2-phosphate + H2O → Glycerol + Phosphate in the periplasm. Glycerol 2-phosphate phosphatase (periplasmic) (EC 3.1.3.19), encoded by FDLLJNEI_01447 or FDLLJNEI_04369.
- D-Galactarate → 5-Dehydro-4-deoxy-D-glucarate + H2O in the cytosol. Galactarate dehydratase (EC 4.2.1.42), encoded by FDLLJNEI_01037 or FDLLJNEI_02078.
- 5-Dehydro-4-deoxy-D-glucarate → 2-Hydroxy-3-oxopropanoate + Pyruvate in the cytosol. 5-dehydro-4-deoxyglucarate aldolase (EC 4.1.2.20), encoded by FDLLJNEI_02075.
- Hydroxypyruvate ⇌ 2-Hydroxy-3-oxopropanoate in the cytosol. Hydroxypyruvate isomerase (EC 5.3.1.22), encoded by FDLLJNEI_00065 or FDLLJNEI_01159.
- 2-Hydroxy-3-oxopropanoate + H+ + NADH ⇌ (R)-Glycerate + NAD+ in the cytosol. Tartronate semialdehyde reductase (EC 1.1.1.60), encoded by FDLLJNEI_02074.
- L-Galactonate + NAD+ → H+ + NADH + D-Tagaturonate in the cytosol. L-galactonate oxidoreductase (EC 1.1.1.), encoded by FDLLJNEI_03836.
- D-Galacturonate ⇌ D-Tagaturonate in the cytosol. Glucuronate isomerase (D-galacturonate) (EC 5.3.1.12), encoded by FDLLJNEI_01350 or FDLLJNEI_02048.
- D-Altronate + NAD+ ⇌ H+ + NADH + D-Tagaturonate in the cytosol. Tagaturonate reductase (EC 1.1.1.58), encoded by FDLLJNEI_00990.
- D-Galactonate → 2-Dehydro-3-deoxy-D-galactonate + H2O in the cytosol. Galactonate dehydratase (EC 4.2.1.140, 4.2.1.6), encoded by FDLLJNEI_00963.
- 2-Dehydro-3-deoxy-D-galactonate + ATP → 2-Dehydro-3-deoxy-D-galactonate 6-phosphate + ADP + H+ in the cytosol. 2-dehydro-3-deoxygalactonokinase (EC 2.7.1.178, 2.7.1.58), encoded by FDLLJNEI_02704.
- Beta D-Galactose → D-Galactose in the periplasm. Aldose-1-epimerase (EC 5.1.3.3), encoded by FDLLJNEI_00109.
- H2O + Melibiose → D-Galactose + D-Glucose in the cytosol. A-galactosidase (melibiose) (EC 3.2.1.22), encoded by FDLLJNEI_01465 or FDLLJNEI_03464 or FDLLJNEI_04446.
- ATP + D-Galactose ⇌ ADP + Alpha-D-Galactose 1-phosphate + H+ in the cytosol. Galactokinase (EC 2.7.1.6), encoded by FDLLJNEI_00110 or FDLLJNEI_04792.
- D-Glucarate → 5-Dehydro-4-deoxy-D-glucarate + H2O in the cytosol. Glucarate dehydratase (EC 4.2.1.40), encoded by FDLLJNEI_04154 or FDLLJNEI_04155.
- Galactitol 1-phosphate + NAD+ ⇌ H+ + NADH + D-Tagatose 6-phosphate in the cytosol. Galactitol-1-phosphate dehydrogenase (EC 1.1.1.251), encoded by FDLLJNEI_00623 or FDLLJNEI_02084.
- ATP + D-Tagatose 6-phosphate → ADP + H+ + D-Tagatose 1,6-biphosphate in the cytosol. Phosphofructokinase (EC 2.7.1.11, 2.7.1.144, 2.7.1.56), encoded by FDLLJNEI_00671 or FDLLJNEI_02080 or FDLLJNEI_04269.
- L-gulonate + 2 NAD+ → D-Fructuronate + 2 NADH in the cytosol. L-gulonate reductase (EC 1.1.1.380), no gene assigned.
- D-Glucuronate ⇌ D-Fructuronate in the cytosol. Glucuronate isomerase (D-glucuronate) (EC 5.3.1.12), encoded by FDLLJNEI_01350 or FDLLJNEI_02048.
- D-Mannonate + NAD+ ⇌ D-Fructuronate + H+ + NADH in the cytosol. Mannonate oxidoreductase (EC 1.1.1.57), encoded by FDLLJNEI_00965 or FDLLJNEI_03197 or FDLLJNEI_03802.
- 3-Phosphohydroxypyruvate + H2O → Hydroxypyruvate + Phosphate in the cytosol. 3-phosphohydroxypyruvate phosphatase, encoded by FDLLJNEI_02781.
- H+ + Hydroxypyruvate + NADH → (R)-Glycerate + NAD+ in the cytosol. Hydroxypyruvate reductase (NADH) (EC 1.1.1.26, 1.1.1.29, 1.1.1.81), encoded by FDLLJNEI_00421 or FDLLJNEI_02408.
- H+ + Hydroxypyruvate + NADPH → (R)-Glycerate + NADP+ in the cytosol. Hydroxypyruvate reductase (NADPH) (EC 1.1.1.79, 1.1.1.81), encoded by FDLLJNEI_00421 or FDLLJNEI_02408.
- 2-Inosose + H+ + NADPH → Myo-Inositol + NADP+ in the cytosol. Ketoinositol reductase, encoded by FDLLJNEI_02297 or FDLLJNEI_03679.
- Myo-Inositol + O2 ⇌ D-Glucuronate + H2O + H+ in the cytosol. Myo-Inositol:oxygen oxidoreductase (EC 1.13.99.1), no gene assigned.
- H2O + Lactose → D-Galactose + D-Glucose in the cytosol. B-galactosidase (EC 3.2.1.108, 3.2.1.23), encoded by FDLLJNEI_01413 or FDLLJNEI_02029.
- H2O + Lactose → D-Galactose + D-Glucose in the periplasm. B-galactosidase (EC 3.2.1.108, 3.2.1.23), encoded by FDLLJNEI_03144.
- L-Lyxose → L-Xylulose in the cytosol. Lyxose isomerase (EC 5.3.1.-), encoded by FDLLJNEI_04247.
- ATP + L-Xylulose → ADP + H+ + L-Xylulose 5-phosphate in the cytosol. L-xylulokinase (EC 2.7.1.53), encoded by FDLLJNEI_03528.
- D-Malate + NAD+ → CO2 + NADH + Pyruvate in the cytosol. Malate decarboxylating oxidoreductase (decarboxylating) (EC 1.1.1.83), encoded by FDLLJNEI_02767.
- H2O + 2(alpha-D-Mannosyl-6-phosphate)-D-glycerate → (R)-Glycerate + D-Mannose 6-phosphate in the cytosol. 2-O-alpha-mannosyl-6-phosphate-D-glycerate hydrolase (EC 3.2.1.170), encoded by FDLLJNEI_00060.
- H2O + D-Mannose 6-phosphate → D-Mannose + Phosphate in the cytosol. Mannose 6-phosphate phosphatase, encoded by FDLLJNEI_00194 or FDLLJNEI_00668 or FDLLJNEI_02580 or FDLLJNEI_04595.
- D-Mannose 1-phosphate ⇌ D-Mannose 6-phosphate in the cytosol. Phosphomannomutase (EC 5.4.2.8), encoded by FDLLJNEI_02038.
- H2O + 1-O-methyl-Beta-D-glucuronate → D-Glucuronate + Methanol in the cytosol. 1-O-Methyl-Beta-D-glucuronidase, no gene assigned.
- Methanol + NAD+ ⇌ Formaldehyde + H+ + NADH in the cytosol. Alcohol dehydrogenase (methanol) (EC 1.1.1.244), encoded by FDLLJNEI_02702.
- D-Mannonate → 2-Dehydro-3-deoxy-D-gluconate + H2O in the cytosol. D-mannonate hydrolyase (EC 4.2.1.8), encoded by FDLLJNEI_03196 or FDLLJNEI_03801.
- 2-Oxobutanoate + CoA → Formate + Propanoyl-CoA in the cytosol. 2-Oxobutanoate formate lyase (EC 2.3.1.54), encoded by FDLLJNEI_03615 or (FDLLJNEI_00303 and FDLLJNEI_00304) or (FDLLJNEI_00303 and FDLLJNEI_02067) or (FDLLJNEI_00303 and FDLLJNEI_00304 and FDLLJNEI_03860).
- H+ + NADPH + O2 + Phenylacetyl-CoA → H2O + NADP+ + Ring 1,2-epoxyphenylacetyl-CoA in the cytosol. Ring 1,2-phenylacetyl-CoA epoxidase (NADPH), no gene assigned.
- Ring 1,2-epoxyphenylacetyl-CoA ⇌ 2-oxepin-2(3H)-ylideneacetyl-CoA in the cytosol. Ring 1,2-epoxyphenylacetyl-CoA isomerase (oxepin-CoA forming), no gene assigned.
- 2-oxepin-2(3H)-ylideneacetyl-CoA + 2 H2O + NADP+ → 3-oxo-5,6-dehydrosuberyl-CoA + 2 H+ + NADPH in the cytosol. Oxepin-CoA hydrolase/ 3-oxo-5,6-dehydrosuberyl-CoA semialdehyde dehydrogenase (NADP+), no gene assigned.
- 3-oxo-5,6-dehydrosuberyl-CoA + CoA → 2,3-dehydroadipyl-CoA + Acetyl-CoA in the cytosol. 3-oxo-5,6-dehydrosuberyl-CoA thiolase (EC 2.3.1.223), no gene assigned.
- 2,3-dehydroadipyl-CoA + H2O ⇌ (3S)-3-Hydroxyadipyl-CoA in the cytosol. 2,3-dehydroadipyl-CoA hydratase (EC 4.2.1.17), encoded by FDLLJNEI_03349 or FDLLJNEI_04574.
- (3S)-3-Hydroxyadipyl-CoA + NAD+ ⇌ H+ + NADH + 3-Oxoadipyl-CoA in the cytosol. 3-hydroxyadipyl-CoA dehydrogenase (NAD+) (EC 1.1.1.157, 1.1.1.35), no gene assigned.
- Acetoacetate + Acetyl-CoA → Acetoacetyl-CoA + Acetate in the cytosol. Acetyl-CoA:acetoacetyl-CoA transferase (EC 2.8.3.8, 2.8.3.9), encoded by FDLLJNEI_00787 or (FDLLJNEI_03246 and FDLLJNEI_03247).
- Acetyl-CoA + Hexanoate (n-C6:0) → Acetate + Hexanoyl-CoA (n-C6:0CoA) in the cytosol. Acetyl-CoA:hexanoate-CoA transferase (EC 2.8.3.8), encoded by FDLLJNEI_01008 or (FDLLJNEI_03246 and FDLLJNEI_03247).
- 2-Phosphoglycolate + H2O → Glycolate + Phosphate in the cytosol. Phosphoglycolate phosphatase (EC 3.1.3.18), encoded by FDLLJNEI_02246.
- Glycolate + Menaquinone 8 → Glyoxylate + Menaquinol 8 in the cytosol. Glycolate oxidase, encoded by FDLLJNEI_00795.
- H+ + D-Lactaldehyde + NADPH → (R)-Propane-1,2-diol + NADP+ in the cytosol. Propane-1,2-diol:NADP+ 1-oxidoreductase (EC 1.1.1), no gene assigned.
- H+ + NADH + O2 + Phenylpropanoate → Cis-3-(3-carboxyethyl)-3,5-cyclohexadiene-1,2-diol + NAD+ in the cytosol. Phenylpropanoate Dioxygenase (EC 1.14.12.19), encoded by FDLLJNEI_03891 and FDLLJNEI_03893 and FDLLJNEI_03894 and FDLLJNEI_03895.
- Cis-3-(3-carboxyethyl)-3,5-cyclohexadiene-1,2-diol + NAD+ → 3-(2,3-Dihydroxyphenyl)propanoate + H+ + NADH in the cytosol. 2,3-dihydroxyphenylpropionate dehydrogenase (EC 1.3.1.87), encoded by FDLLJNEI_03892.
- ATP + Alpha-D-Ribose 1-phosphate → ADP + H+ + D-Ribose 1,5-bisphosphate in the cytosol. Ribose 1-phosphokinase, no gene assigned.
- ATP + D-Ribose 1,5-bisphosphate → ADP + 5-Phospho-alpha-D-ribose 1-diphosphate in the cytosol. Ribose-1,5-bisphosphokinase (EC 2.7.4.23), encoded by FDLLJNEI_04419.
- H2O + Alpha-D-Ribose 5-phosphate → Phosphate + D-Ribose in the periplasm. Ribose 5-phosphate phosphatase, encoded by FDLLJNEI_01447 or FDLLJNEI_04369.
- L-Rhamnose ⇌ L-Rhamnulose in the cytosol. L-rhamnose isomerase (EC 5.3.1.14), encoded by FDLLJNEI_04247.
- ATP + L-Rhamnulose → ADP + H+ + L-Rhamnulose 1-phosphate in the cytosol. Rhamnulokinase (EC 2.7.1.5), encoded by FDLLJNEI_04248.
- H2O + D-Ribulose 5-phosphate → Phosphate + D-Ribulose in the cytosol. Ribulose-5-Phosphate Phosphatase, encoded by FDLLJNEI_03305.
- H2O + Sucrose → D-Fructose + D-Glucose in the cytosol. Sucrose hydrolyzing enzyme (EC 2.4.1.10, 2.4.1.4, 2.4.1.9, 3.2.1.10, 3.2.1.20, 3.2.1.26, 3.2.1.48), encoded by FDLLJNEI_01361 or FDLLJNEI_01363 or FDLLJNEI_02033.
- ATP + D-Tagatose-1-phosphate → ADP + 3 H+ + D-Tagatose 1,6-biphosphate in the cytosol. D Tagatose 1 phosphate kinase, encoded by FDLLJNEI_00671.
- L-tartrate → H2O + Oxaloacetate in the cytosol. L(+)-tartrate dehydratase (EC 4.2.1.32), encoded by FDLLJNEI_01989 or (FDLLJNEI_01988 and FDLLJNEI_01989).
- 2-Oxoglutarate + O2 + Taurine → Aminoacetaldehyde + CO2 + H+ + Sulfite + Succinate in the cytosol. Taurine dioxygenase (EC 1.14.11.17), encoded by FDLLJNEI_01434.
- Ubiquinone-8 + Tricarballylate → Cis-Aconitate + Ubiquinol-8 in the cytosol. Tricarballylate oxidase, encoded by FDLLJNEI_00019 and FDLLJNEI_00020.
- H2O + Trehalose → 2 D-Glucose in the periplasm. Alpha,alpha-trehalase (periplasm) (EC 3.2.1.28), encoded by FDLLJNEI_02747.
- H2O + UDP-N-acetyl-D-galactosamine → N-Acetyl-D-galactosamine 1-phosphate + 2 H+ + UMP in the periplasm. UDP-N-acetyl-D-galactosamine pyrophosphohydrolase (periplasm) (EC 3.6.1.45), encoded by FDLLJNEI_01563.
- N-Acetyl-D-galactosamine 1-phosphate + H2O → N-Acetyl-D-galactosamine + Phosphate in the periplasm. N-acetyl-D-galactosamine 1-phosphatase (periplasm) (EC 3.1.3.10), no gene assigned.
- H2O + UDP-N-acetyl-D-glucosamine → N-Acetyl-D-glucosamine 1-phosphate + 2 H+ + UMP in the periplasm. UDP-N-acetyl-D-glucosamine pyrophosphohydrolase (periplasm) (EC 3.6.1.45), encoded by FDLLJNEI_01563.
- N-Acetyl-D-glucosamine 1-phosphate + H2O → N-Acetyl-D-glucosamine + Phosphate in the periplasm. N-acetyl-D-glucosamine 1-phosphatase (periplasm) (EC 3.1.3.10), no gene assigned.
- H2O + UDPgalactose → Alpha-D-Galactose 1-phosphate + 2 H+ + UMP in the periplasm. UDPgalactose pyrophosphohydrolase (EC 3.6.1.45), encoded by FDLLJNEI_01563.
- Alpha-D-Galactose 1-phosphate + H2O → D-Galactose + Phosphate in the periplasm. D-galactose 1-phosphatase (EC 3.1.3.94), encoded by FDLLJNEI_00404.
- H2O + UDPglucose → D-Glucose 1-phosphate + 2 H+ + UMP in the periplasm. UDPglucose pyrophosphohydrolase (EC 3.6.1.45, 3.6.1.8, 3.6.1.9), encoded by FDLLJNEI_01563.
- H2O + UDP-D-glucuronate → D-Glucuronate 1-phosphate + 2 H+ + UMP in the periplasm. UDP-D-glucuronate pyrophosphohydrolase (periplasm), encoded by FDLLJNEI_01563.
- D-Glucuronate 1-phosphate + H2O → D-Glucuronate + Phosphate in the periplasm. Glucuronate 1-phosphate phosphatase (periplasm), no gene assigned.
- H2O + Uridine → D-Ribose + Uracil in the cytosol. Uridine hydrolase (EC 3.2.2.3), encoded by FDLLJNEI_00761 or FDLLJNEI_01732 or FDLLJNEI_03571.
- FAD + Pentanoyl-CoA ⇌ FADH2 + Pent-2-enoyl-CoA in the cytosol. Acyl-CoA dehydrogenase (pentanoyl-CoA), no gene assigned.
- D-Xylose ⇌ D-Xylulose in the cytosol. Xylose isomerase (EC 5.3.1.5), encoded by FDLLJNEI_02421.
- ATP + D-Xylulose → ADP + H+ + D-Xylulose 5-phosphate in the cytosol. Xylulokinase (EC 2.7.1.17), encoded by FDLLJNEI_02420 or FDLLJNEI_03528.
- Gamma-glutamyl-gamma-butyraldehyde + H2O + NADP+ ⇌ Gamma-glutamyl-gamma aminobutyric acid + 2 H+ + NADPH in the cytosol. Gamma-glutamyl-gamma aminobutyric acid dehydrogenase (EC 1.2.1.-), encoded by FDLLJNEI_01384.
- Gamma-glutamyl-gamma aminobutyric acid + H2O → 4-Aminobutanoate + L-Glutamate in the cytosol. Gamma-glutamyl-gamma-aminobutyric acid hydrolase (EC 3.5.1.94), encoded by FDLLJNEI_01386.
- ATP + L-Glutamate + Putrescine → ADP + Gamma-glutamyl-putrescine + H+ + Phosphate in the cytosol. Gamma glutamyl putrescine synthase (EC 6.3.1.11), encoded by FDLLJNEI_01387.
- Gamma-glutamyl-putrescine + H2O + O2 → Gamma-glutamyl-gamma-butyraldehyde + Hydrogen peroxide + Ammonium in the cytosol. Gamma glutamyl putrescine oxidase, encoded by FDLLJNEI_01383.

Genes: FDLLJNEI_03011, FDLLJNEI_01949, FDLLJNEI_02690, FDLLJNEI_04260, FDLLJNEI_02408, FDLLJNEI_01420, FDLLJNEI_01354, FDLLJNEI_03753, FDLLJNEI_01774, FDLLJNEI_02947, FDLLJNEI_02424, FDLLJNEI_01822, FDLLJNEI_03699, FDLLJNEI_04050, FDLLJNEI_00787, FDLLJNEI_03246, FDLLJNEI_03247, FDLLJNEI_01410, FDLLJNEI_04388, FDLLJNEI_03878, FDLLJNEI_02165, FDLLJNEI_03571, FDLLJNEI_00009, FDLLJNEI_03383, FDLLJNEI_02702, FDLLJNEI_01091, FDLLJNEI_01227, FDLLJNEI_04245, FDLLJNEI_01384, FDLLJNEI_01584, FDLLJNEI_02431, FDLLJNEI_03756, FDLLJNEI_03329, FDLLJNEI_04569, FDLLJNEI_01076, FDLLJNEI_01352, FDLLJNEI_01353, FDLLJNEI_02047, FDLLJNEI_02277, FDLLJNEI_02163, FDLLJNEI_02162, FDLLJNEI_03897, FDLLJNEI_04176, FDLLJNEI_03529, FDLLJNEI_03735, FDLLJNEI_03647, FDLLJNEI_00663, FDLLJNEI_01008, FDLLJNEI_01181, FDLLJNEI_01638, FDLLJNEI_02380, FDLLJNEI_02384, FDLLJNEI_03087, FDLLJNEI_03088, FDLLJNEI_03201, FDLLJNEI_03245, FDLLJNEI_03887, FDLLJNEI_03945, FDLLJNEI_04081, FDLLJNEI_04374, FDLLJNEI_03891, FDLLJNEI_03893, FDLLJNEI_03894, FDLLJNEI_03895, FDLLJNEI_00761, FDLLJNEI_01732, FDLLJNEI_04505, FDLLJNEI_02704, FDLLJNEI_02381, FDLLJNEI_02406, FDLLJNEI_02705, FDLLJNEI_03349, FDLLJNEI_04574, FDLLJNEI_04302, FDLLJNEI_02744, FDLLJNEI_02745, FDLLJNEI_02746, FDLLJNEI_04017, FDLLJNEI_04018, FDLLJNEI_03892, FDLLJNEI_01421, FDLLJNEI_03262, FDLLJNEI_01239, FDLLJNEI_01950, FDLLJNEI_01368, FDLLJNEI_02551, FDLLJNEI_01367, FDLLJNEI_03613, FDLLJNEI_00923, FDLLJNEI_04132, FDLLJNEI_04450, FDLLJNEI_02691, FDLLJNEI_00194, FDLLJNEI_02580, FDLLJNEI_03305, FDLLJNEI_04595, FDLLJNEI_04177, FDLLJNEI_00067, FDLLJNEI_04170, FDLLJNEI_01361, FDLLJNEI_03187, FDLLJNEI_03911, FDLLJNEI_01447, FDLLJNEI_04369, FDLLJNEI_02449, FDLLJNEI_00007, FDLLJNEI_00010, FDLLJNEI_03700, FDLLJNEI_00404, FDLLJNEI_01037, FDLLJNEI_02078, FDLLJNEI_03836, FDLLJNEI_00963, FDLLJNEI_00110, FDLLJNEI_04792, FDLLJNEI_00109, FDLLJNEI_01465, FDLLJNEI_03464, FDLLJNEI_04446, FDLLJNEI_00668, FDLLJNEI_01386, FDLLJNEI_01383, FDLLJNEI_01387, FDLLJNEI_02075, FDLLJNEI_04154, FDLLJNEI_04155, FDLLJNEI_00623, FDLLJNEI_02084, FDLLJNEI_01683, FDLLJNEI_02018, FDLLJNEI_04300, FDLLJNEI_00795, FDLLJNEI_01656, FDLLJNEI_04278, FDLLJNEI_02294, FDLLJNEI_03755, FDLLJNEI_02595, FDLLJNEI_01350, FDLLJNEI_02048, FDLLJNEI_01365, FDLLJNEI_01457, FDLLJNEI_04402, FDLLJNEI_04577, FDLLJNEI_01422, FDLLJNEI_01425, FDLLJNEI_00065, FDLLJNEI_01159, FDLLJNEI_02781, FDLLJNEI_00421, FDLLJNEI_03754, FDLLJNEI_02297, FDLLJNEI_03679, FDLLJNEI_03651, FDLLJNEI_01413, FDLLJNEI_02029, FDLLJNEI_03144, FDLLJNEI_01099, FDLLJNEI_04169, FDLLJNEI_04247, FDLLJNEI_02361, FDLLJNEI_02439, FDLLJNEI_02767, FDLLJNEI_00922, FDLLJNEI_03564, FDLLJNEI_00965, FDLLJNEI_03197, FDLLJNEI_03802, FDLLJNEI_00060, FDLLJNEI_01409, FDLLJNEI_01407, FDLLJNEI_01408, FDLLJNEI_03466, FDLLJNEI_02033, FDLLJNEI_02278, FDLLJNEI_01841, FDLLJNEI_01839, FDLLJNEI_03196, FDLLJNEI_03801, FDLLJNEI_01164, FDLLJNEI_03615, FDLLJNEI_00303, FDLLJNEI_00304, FDLLJNEI_02067, FDLLJNEI_03860, FDLLJNEI_01423, FDLLJNEI_02192, FDLLJNEI_00671, FDLLJNEI_02080, FDLLJNEI_04269, FDLLJNEI_02246, FDLLJNEI_00027, FDLLJNEI_01156, FDLLJNEI_02038, FDLLJNEI_02068, FDLLJNEI_03031, FDLLJNEI_03308, FDLLJNEI_01842, FDLLJNEI_03014, FDLLJNEI_03015, FDLLJNEI_03016, FDLLJNEI_03017, FDLLJNEI_03018, FDLLJNEI_03611, FDLLJNEI_03021, FDLLJNEI_03309, FDLLJNEI_04419, FDLLJNEI_02301, FDLLJNEI_02625, FDLLJNEI_03528, FDLLJNEI_03530, FDLLJNEI_03653, FDLLJNEI_04248, FDLLJNEI_04246, FDLLJNEI_04039, FDLLJNEI_01363, FDLLJNEI_00990, FDLLJNEI_01989, FDLLJNEI_01988, FDLLJNEI_01434, FDLLJNEI_00019, FDLLJNEI_00020, FDLLJNEI_02498, FDLLJNEI_04403, FDLLJNEI_02079, FDLLJNEI_03719, FDLLJNEI_02903, FDLLJNEI_02902, FDLLJNEI_02369, FDLLJNEI_02747, FDLLJNEI_01157, FDLLJNEI_02074, FDLLJNEI_01563, FDLLJNEI_00112, FDLLJNEI_03316, FDLLJNEI_04513, FDLLJNEI_00111, FDLLJNEI_03652, FDLLJNEI_02421, FDLLJNEI_02420